Pathway: Biosynthesis of nucleotide sugars - Corynebacterium lujinxingii
KEGG pathway cluj01250
Organism: Corynebacterium lujinxingii (Prokaryotes > Bacteria > Actinomycetota > Corynebacterium)
Genes are placed on KEGG's reference pathway by orthology. The organism may not use every step.
Class: Pathway map

[UDP-MurNAc biosynthesis, Fru-6P => UDP-MurNAc (module M00995, complete in this genome)]
(1) D-Fructose 6-phosphate => D-Glucosamine 6-phosphate. L-Glutamine + D-Fructose 6-phosphate <=> L-Glutamate + D-Glucosamine 6-phosphate (R00768, EC 2.6.1.16). Catalysed by glutamine---fructose-6-phosphate transaminase (isomerizing): glmS (IAU68_01705).
(2) D-Glucosamine 6-phosphate => alpha-D-Glucosamine 1-phosphate. alpha-D-Glucosamine 1-phosphate <=> D-Glucosamine 6-phosphate (R02060, EC 5.4.2.10). Catalysed by phosphoglucosamine mutase: IAU68_01900.
(3) alpha-D-Glucosamine 1-phosphate => N-Acetyl-alpha-D-glucosamine 1-phosphate. Acetyl-CoA + alpha-D-Glucosamine 1-phosphate <=> CoA + N-Acetyl-alpha-D-glucosamine 1-phosphate (R05332, EC 2.3.1.157). Catalysed by bifunctional UDP-N-acetylglucosamine pyrophosphorylase / glucosamine-1-phosphate N-acetyltransferase: glmU (IAU68_03530).
(4) N-Acetyl-alpha-D-glucosamine 1-phosphate => UDP-N-acetyl-alpha-D-glucosamine. UTP + N-Acetyl-alpha-D-glucosamine 1-phosphate <=> Diphosphate + UDP-N-acetyl-alpha-D-glucosamine (R00416, EC 2.7.7.23). Catalysed by bifunctional UDP-N-acetylglucosamine pyrophosphorylase / glucosamine-1-phosphate N-acetyltransferase: glmU.
(5) UDP-N-acetyl-alpha-D-glucosamine => UDP-N-acetyl-3-(1-carboxyvinyl)-D-glucosamine. Phosphoenolpyruvate + UDP-N-acetyl-alpha-D-glucosamine <=> UDP-N-acetyl-3-(1-carboxyvinyl)-D-glucosamine + Orthophosphate (R00660, EC 2.5.1.7). Catalysed by UDP-N-acetylglucosamine 1-carboxyvinyltransferase: murA (IAU68_09495).
(6) UDP-N-acetyl-3-(1-carboxyvinyl)-D-glucosamine => UDP-N-acetylmuramate. UDP-N-acetylmuramate + NAD+ <=> UDP-N-acetyl-3-(1-carboxyvinyl)-D-glucosamine + NADH + H+ (R03191, EC 1.3.1.98). Catalysed by UDP-N-acetylmuramate dehydrogenase: IAU68_01060. Alternatively: UDP-N-acetylmuramate + NADP+ <=> UDP-N-acetyl-3-(1-carboxyvinyl)-D-glucosamine + NADPH + H+ (R03192, EC 1.3.1.98). Catalysed by UDP-N-acetylmuramate dehydrogenase: IAU68_01060.

[UDP-Glc biosynthesis, Glc => UDP-Glc (module M00549, complete in this genome)]
(1) alpha-D-Glucose => alpha-D-Glucose 6-phosphate. ATP + alpha-D-Glucose <=> ADP + alpha-D-Glucose 6-phosphate (R01786, EC 2.7.1.2). Catalysed by glucokinase: IAU68_08055. Alternatively: Polyphosphate + alpha-D-Glucose <=> Polyphosphate + alpha-D-Glucose 6-phosphate (R02189, EC 2.7.1.63). Catalysed by polyphosphate glucokinase: IAU68_06690.
(2) alpha-D-Glucose 6-phosphate => D-Glucose 1-phosphate. D-Glucose 1-phosphate <=> alpha-D-Glucose 6-phosphate (R00959, EC 5.4.2.2). Catalysed by phosphoglucomutase: IAU68_09435.
(3) D-Glucose 1-phosphate => UDP-glucose. UTP + D-Glucose 1-phosphate <=> Diphosphate + UDP-glucose (R00289, EC 2.7.7.9). Catalysed by UTP--glucose-1-phosphate uridylyltransferase: IAU68_03210.

[dTDP-L-Rha biosynthesis, Glc-1P => dTDP-L-Rha (module M00793, complete in this genome)]
(1) D-Glucose 1-phosphate => dTDP-glucose. dTTP + D-Glucose 1-phosphate <=> Diphosphate + dTDP-glucose (R02328, EC 2.7.7.24). Catalysed by glucose-1-phosphate thymidylyltransferase: rfbA (IAU68_00960).
(2) dTDP-glucose => dTDP-4-oxo-6-deoxy-D-glucose. dTDP-glucose <=> dTDP-4-oxo-6-deoxy-D-glucose + H2O (R06513, EC 4.2.1.46). Catalysed by dTDP-glucose 4,6-dehydratase: rfbB (IAU68_00975).
(3) dTDP-4-oxo-6-deoxy-D-glucose <=> dTDP-4-dehydro-beta-L-rhamnose (R06514, EC 5.1.3.13). Catalysed by dTDP-4-dehydrorhamnose 3,5-epimerase/reductase: IAU68_00970.
(4) dTDP-4-dehydro-beta-L-rhamnose => dTDP-L-rhamnose. dTDP-L-rhamnose + NADP+ <=> dTDP-4-dehydro-beta-L-rhamnose + NADPH + H+ (R02777, EC 1.1.1.133). Catalysed by dTDP-4-dehydrorhamnose 3,5-epimerase/reductase: IAU68_00970.

[GDP-Man biosynthesis, Fru-6P => GDP-Man (module M01000, complete in this genome)]
(1) D-Fructose 6-phosphate <=> D-Mannose 6-phosphate. D-Mannose 6-phosphate <=> D-Fructose 6-phosphate (R00772, EC 5.3.1.8). Catalysed by mannose-6-phosphate isomerase: manA (IAU68_02390).
(2) D-Mannose 6-phosphate <=> D-Mannose 1-phosphate (R01818, EC 5.4.2.8). Catalysed by phosphomannomutase: IAU68_02385.
(3) D-Mannose 1-phosphate => GDP-mannose. GTP + D-Mannose 1-phosphate <=> Diphosphate + GDP-mannose (R00885, EC 2.7.7.13). Catalysed by mannose-1-phosphate guanylyltransferase: IAU68_02365.

[UDP-ManNAcA biosynthesis, UDP-GlcNAc => UDP-ManNAcA (module M01014, complete in this genome)]
(1) UDP-N-acetyl-alpha-D-glucosamine <=> UDP-N-acetyl-D-mannosamine (R00420, EC 5.1.3.14). Catalysed by UDP-N-acetylglucosamine 2-epimerase (non-hydrolysing): wecB (IAU68_08555).
(2) UDP-N-acetyl-D-mannosamine => UDP-N-acetyl-D-mannosaminouronate. UDP-N-acetyl-D-mannosamine + 2 NAD+ + H2O <=> UDP-N-acetyl-D-mannosaminouronate + 2 NADH + 2 H+ (R03317, EC 1.1.1.336). Catalysed by UDP-N-acetyl-D-mannosaminuronic acid dehydrogenase: wecC (IAU68_08550).

[UDP-Galf biosynthesis, UDP-Glc => UDP-Galf (module M01004, complete in this genome)]
(1) UDP-glucose <=> UDP-alpha-D-galactose (R00291, EC 5.1.3.2). Catalysed by UDP-glucose 4-epimerase: galE (IAU68_01260), galE (IAU68_06740).
(2) UDP-alpha-D-galactose <=> UDP-alpha-D-galactofuranose (R00505, EC 5.4.99.9). Catalysed by UDP-galactopyranose mutase: glf (IAU68_10715).

[Further reactions]
UDP-glucose => UDP-glucuronate. UDP-glucose + H2O + 2 NAD+ <=> UDP-glucuronate + 2 NADH + 2 H+ (R00286, EC 1.1.1.22). Catalysed by UDPglucose 6-dehydrogenase: IAU68_10480.
alpha-D-Galactose => alpha-D-Galactose 1-phosphate. ATP + alpha-D-Galactose <=> ADP + alpha-D-Galactose 1-phosphate (R01092, EC 2.7.1.6). Catalysed by galactokinase: IAU68_08275.
D-Glucose 1-phosphate => ADP-glucose. ATP + D-Glucose 1-phosphate <=> Diphosphate + ADP-glucose (R00948, EC 2.7.7.27). Catalysed by glucose-1-phosphate adenylyltransferase: IAU68_03325, glgC (IAU68_04600).
alpha-D-Glucose 6-phosphate <=> D-Fructose 6-phosphate (R13199, EC 5.3.1.9). Catalysed by glucose-6-phosphate isomerase: pgi (IAU68_03075).
UDP-glucose => UDP-6-sulfoquinovose. UDP-glucose + Sulfite <=> UDP-6-sulfoquinovose + H2O (R05775, EC 3.13.1.1). Catalysed by UDP-sulfoquinovose synthase: IAU68_03395.
UDP-L-arabinose <=> UDP-L-arabinofuranose (R09009, EC 5.4.99.9). Catalysed by UDP-galactopyranose mutase: glf.

[Modules complete in this genome]
UDP-Glc biosynthesis, Glc => UDP-Glc (M00549)
dTDP-L-Rha biosynthesis, Glc-1P => dTDP-L-Rha (M00793)
UDP-GlcNAc biosynthesis, prokaryotes, Fru-6P => UDP-GlcNAc (M00909)
UDP-MurNAc biosynthesis, Fru-6P => UDP-MurNAc (M00995)
UDP-ManNAcA biosynthesis, UDP-GlcNAc => UDP-ManNAcA (M01014)
UDP-Galf biosynthesis, UDP-Glc => UDP-Galf (M01004)
GDP-Man biosynthesis, Fru-6P => GDP-Man (M01000)
